Oxford Tomato Core Model (nadinetoepfer/mmon-gcm): glutamate degradation IV
Organism: an organism or community that the file does not name
4 reactions.

reaction | equation | compartment | EC | gene rule | PMID
GABATRANSAM_RXN_m: GABATRANSAM-RXN:4-aminobutyrate aminotransferase | 2-KETOGLUTARATE + 4-AMINO-BUTYRATE → L-Glutamate + SUCC-S-ALD | mitochondrion | 2.6.1.19 | - | -
SUCCINATE_SEMIALDEHYDE_DEHYDROGENASE_RXN_m: SUCCINATE-SEMIALDEHYDE-DEHYDROGENASE-RXN:Succinate-semialdehyde dehydrogenase | H2O + SUCC-S-ALD + NAD → 2 H+ + Succinate + NADH | mitochondrion | 1.2.1.24 | - | -
RXN_6902_m: RXN-6902:NIL | Pyruvate + 4-AMINO-BUTYRATE → L-ALPHA-ALANINE + SUCC-S-ALD | mitochondrion | 2.6.1.19 | - | -
GLUTDECARBOX_RXN_c: GLUTDECARBOX-RXN:Glutamate decarboxylase | L-Glutamate + H+ → CARBON-DIOXIDE + 4-AMINO-BUTYRATE | cytoplasm | 4.1.1.15 | - | -